One subsystem of EMBL GEMs Clostridium senegalense JC122 type strain JC122, a genome-scale metabolic model of Clostridium senegalense JC122 type strain JC122: 87 reactions and 12 genes.
The model file names no subsystems; reactions are grouped by the subsystem or pathway that their identifiers have in BiGG, VMH, KEGG or MetaCyc, so a group may be only a fragment of its pathway.

- 2-Acyl-sn-glycero-3-phosphoethanolamine (n-C12:0) + ATP + Dodecanoate (n-C12:0) → AMP + Phosphatidylethanolamine (didodecanoyl, n-C12:0) + Diphosphate in the cytosol. 2-acyl-glycerophospho-ethanolamine acyltransferase (n-C12:0), no gene assigned.
- 2-Acyl-sn-glycero-3-phosphoethanolamine (n-C14:0) + ATP + Tetradecanoate (n-C14:0) → AMP + Phosphatidylethanolamine (ditetradecanoyl, n-C14:0) + Diphosphate in the cytosol. 2-acyl-glycerophospho-ethanolamine acyltransferase (n-C14:0), no gene assigned.
- 2-Acyl-sn-glycero-3-phosphoethanolamine (n-C18:1) + ATP + Octadecenoate (n-C18:1) → AMP + Phosphatidylethanolamine (dioctadec-11-enoyl, n-C18:1) + Diphosphate in the cytosol. 2-acyl-glycerophospho-ethanolamine acyltransferase (n-C18:1), no gene assigned.
- 2-Acyl-sn-glycero-3-phosphoglycerol (n-C12:0) + ATP + Dodecanoate (n-C12:0) → AMP + Phosphatidylglycerol (didodecanoyl, n-C12:0) + Diphosphate in the cytosol. 2-acyl-glycerophospho-glycerol acyltransferase (n-C12:0), no gene assigned.
- 2-Acyl-sn-glycero-3-phosphoglycerol (n-C14:0) + ATP + Tetradecanoate (n-C14:0) → AMP + Phosphatidylglycerol (ditetradecanoyl, n-C14:0) + Diphosphate in the cytosol. 2-acyl-glycerophospho-glycerol acyltransferase (n-C14:0), no gene assigned.
- 2-Acyl-sn-glycero-3-phosphoglycerol (n-C14:1) + ATP + Tetradecenoate (n-C14:1) → AMP + Phosphatidylglycerol (ditetradec-7-enoyl, n-C14:1) + Diphosphate in the cytosol. 2-acyl-glycerophospho-glycerol acyltransferase (n-C14:1), no gene assigned.
- 2-Acyl-sn-glycero-3-phosphoglycerol (n-C16:1) + ATP + Hexadecenoate (n-C16:1) → AMP + Phosphatidylglycerol (dihexadec-9-enoyl, n-C16:1) + Diphosphate in the cytosol. 2-acyl-glycerophospho-glycerol acyltransferase (n-C16:1), no gene assigned.
- 2-Acyl-sn-glycero-3-phosphoglycerol (n-C18:1) + ATP + Octadecenoate (n-C18:1) → AMP + Phosphatidylglycerol (dioctadec-11-enoyl, n-C18:1) + Diphosphate in the cytosol. 2-acyl-glycerophospho-glycerol acyltransferase (n-C18:1), no gene assigned.
- 1,2-Diacyl-sn-glycerol (didodecanoyl, n-C12:0) + ATP → ADP + H+ + 1,2-didodecanoyl-sn-glycerol 3-phosphate in the cytosol. Diacylglycerol kinase (n-C12:0), encoded by WP_010292584.1.
- CTP + H+ + 1,2-didodecanoyl-sn-glycerol 3-phosphate → CDP-1,2-didodecanoylglycerol + Diphosphate in the cytosol. CDP-diacylglycerol synthetase (n-C12:0) (EC 2.7.7.41), encoded by WP_010292734.1 or WP_010292751.1.
- CDP-1,2-didodecanoylglycerol + Glycerol 3-phosphate → CMP + H+ + Phosphatidylglycerophosphate (didodecanoyl, n-C12:0) in the cytosol. Phosphatidylglycerol synthase (n-C12:0) (EC 2.7.8.5), encoded by WP_010292711.1.
- 1,2-Diacyl-sn-glycerol (ditetradecanoyl, n-C14:0) + ATP → ADP + H+ + 1,2-ditetradecanoyl-sn-glycerol 3-phosphate in the cytosol. Diacylglycerol kinase (n-C14:0), encoded by WP_010292584.1.
- CTP + H+ + 1,2-ditetradecanoyl-sn-glycerol 3-phosphate → CDP-1,2-ditetradecanoylglycerol + Diphosphate in the cytosol. CDP-diacylglycerol synthetase (n-C14:0) (EC 2.7.7.41), encoded by WP_010292734.1 or WP_010292751.1.
- CDP-1,2-ditetradecanoylglycerol + Glycerol 3-phosphate → CMP + H+ + Phosphatidylglycerophosphate (ditetradecanoyl, n-C14:0) in the cytosol. Phosphatidylglycerol synthase (n-C14:0), encoded by WP_010292711.1.
- 1,2-Diacyl-sn-glycerol (dihexadecanoyl, n-C16:0) + ATP → ADP + H+ + 1,2-dihexadecanoyl-sn-glycerol 3-phosphate in the cytosol. Diacylglycerol kinase (n-C16:0) (EC 2.7.1.107), encoded by WP_010292584.1.
- CTP + H+ + 1,2-dihexadecanoyl-sn-glycerol 3-phosphate → CDP-1,2-dihexadecanoylglycerol + Diphosphate in the cytosol. CDP-diacylglycerol synthetase (n-C16:0) (EC 2.7.7.41), encoded by WP_010292734.1 or WP_010292751.1.
- CDP-1,2-dihexadecanoylglycerol + Glycerol 3-phosphate → CMP + H+ + Phosphatidylglycerophosphate (dihexadecanoyl, n-C16:0) in the cytosol. Phosphatidylglycerol synthase (n-C16:0) (EC 2.7.8.5), encoded by WP_010292711.1.
- H2O + Phosphatidylglycerophosphate (dihexadecanoyl, n-C16:0) → Phosphatidylglycerol (dihexadecanoyl, n-C16:0) + Phosphate in the cytosol. Phosphatidylglycerol phosphate phosphatase (n-C16:0) (EC 3.1.3.27), no gene assigned.
- CDP-1,2-dihexadecanoylglycerol + L-Serine → CMP + H+ + Phosphatidylserine (dihexadecanoyl, n-C16:0) in the cytosol. Phosphatidylserine syntase (n-C16:0) (EC 2.7.8.8), encoded by WP_010294298.1.
- H+ + Phosphatidylserine (dihexadecanoyl, n-C16:0) → CO2 + Phosphatidylethanolamine (dihexadecanoyl, n-C16:0) in the cytosol. Phosphatidylserine decarboxylase (n-C16:0) (EC 4.1.1.65), no gene assigned.
- 1,2-Diacyl-sn-glycerol (dihexadec-9-enoyl, n-C16:1) + ATP → ADP + H+ + 1,2-dihexadec-9-enoyl-sn-glycerol 3-phosphate in the cytosol. Diacylglycerol kinase (n-C16:1), encoded by WP_010292584.1.
- CTP + H+ + 1,2-dihexadec-9-enoyl-sn-glycerol 3-phosphate → CDP-1,2-dihexadec-9-enoylglycerol + Diphosphate in the cytosol. CDP-diacylglycerol synthetase (n-C16:1) (EC 2.7.7.41), encoded by WP_010292734.1 or WP_010292751.1.
- CDP-1,2-dihexadec-9-enoylglycerol + Glycerol 3-phosphate → CMP + H+ + Phosphatidylglycerophosphate (dihexadec-9-enoyl, n-C16:1) in the cytosol. Phosphatidylglycerol synthase (n-C16:1) (EC 2.7.8.5), encoded by WP_010292711.1.
- 1,2-Diacyl-sn-glycerol (dioctadecanoyl, n-C18:0) + ATP → ADP + H+ + 1,2-dioctadecanoyl-sn-glycerol 3-phosphate in the cytosol. Diacylglycerol kinase (n-C18:0), encoded by WP_010292584.1.
- CTP + H+ + 1,2-dioctadecanoyl-sn-glycerol 3-phosphate → CDP-1,2-dioctadecanoylglycerol + Diphosphate in the cytosol. CDP-diacylglycerol synthetase (n-C18:0) (EC 2.7.7.41), encoded by WP_010292734.1 or WP_010292751.1.
- CDP-1,2-dioctadecanoylglycerol + Glycerol 3-phosphate → CMP + H+ + Phosphatidylglycerophosphate (dioctadecanoyl, n-C18:0) in the cytosol. Phosphatidylglycerol synthase (n-C18:0) (EC 2.7.8.5), encoded by WP_010292711.1.
- H2O + Phosphatidylglycerophosphate (dioctadecanoyl, n-C18:0) → Phosphatidylglycerol (dioctadecanoyl, n-C18:0) + Phosphate in the cytosol. Phosphatidylglycerol phosphate phosphatase (n-C18:0) (EC 3.1.3.27), no gene assigned.
- CDP-1,2-dioctadecanoylglycerol + L-Serine → CMP + H+ + Phosphatidylserine (dioctadecanoyl, n-C18:0) in the cytosol. Phosphatidylserine syntase (n-C18:0) (EC 2.7.8.8), encoded by WP_010294298.1.
- H+ + Phosphatidylserine (dioctadecanoyl, n-C18:0) → CO2 + Phosphatidylethanolamine (dioctadecanoyl, n-C18:0) in the cytosol. Phosphatidylserine decarboxylase (n-C18:0) (EC 4.1.1.65), no gene assigned.
- 1,2-Diacyl-sn-glycerol (dioctadec-11-enoyl, n-C18:1) + ATP → ADP + H+ + 1,2-dioctadec-11-enoyl-sn-glycerol 3-phosphate in the cytosol. Diacylglycerol kinase (n-C18:1), encoded by WP_010292584.1.
- CTP + H+ + 1,2-dioctadec-11-enoyl-sn-glycerol 3-phosphate → CDP-1,2-dioctadec-11-enoylglycerol + Diphosphate in the cytosol. CDP-diacylglycerol synthetase (n-C18:1) (EC 2.7.7.41), encoded by WP_010292734.1 or WP_010292751.1.
- CDP-1,2-dioctadec-11-enoylglycerol + Glycerol 3-phosphate → CMP + H+ + Phosphatidylglycerophosphate (dioctadec-11-enoyl, n-C18:1) in the cytosol. Phosphatidylglycerol synthase (n-C18:1) (EC 2.7.8.5), encoded by WP_010292711.1.
- Glycerophosphoglycerol + H2O → Glycerol + Glycerol 3-phosphate + H+ in the cytosol. Glycerophosphodiester phosphodiesterase (Glycerophosphoglycerol) (EC 3.1.4.46), encoded by WP_010294093.1 or WP_010298138.1.
- Dodecanoyl-ACP (n-C12:0ACP) + Glycerol 3-phosphate → 1-dodecanoyl-sn-glycerol 3-phosphate + Acyl carrier protein in the cytosol. Glycerol-3-phosphate acyltransferase (C12:0) (EC 2.3.1.15), no gene assigned.
- 1-dodecanoyl-sn-glycerol 3-phosphate + Dodecanoyl-ACP (n-C12:0ACP) → Acyl carrier protein + 1,2-didodecanoyl-sn-glycerol 3-phosphate in the cytosol. 1-tetradecanoyl-sn-glycerol 3-phosphate O-acyltransferase (n-C12:0) (EC 2.3.1.51), encoded by WP_010293742.1 or WP_010298412.1.
- Glycerol 3-phosphate + Myristoyl-ACP (n-C14:0ACP) → 1-tetradecanoyl-sn-glycerol 3-phosphate + Acyl carrier protein in the cytosol. Glycerol-3-phosphate acyltransferase (C14:0) (EC 2.3.1.15), no gene assigned.
- 1-tetradecanoyl-sn-glycerol 3-phosphate + Myristoyl-ACP (n-C14:0ACP) → Acyl carrier protein + 1,2-ditetradecanoyl-sn-glycerol 3-phosphate in the cytosol. 1-tetradecanoyl-sn-glycerol 3-phosphate O-acyltransferase (n-C14:0) (EC 2.3.1.51), encoded by WP_010293742.1 or WP_010298412.1.
- Glycerol 3-phosphate + Palmitoyl-ACP (n-C16:0ACP) → 1-hexadecanoyl-sn-glycerol 3-phosphate + Acyl carrier protein in the cytosol. Glycerol-3-phosphate acyltransferase (C16:0) (EC 2.3.1.15), no gene assigned.
- 1-hexadecanoyl-sn-glycerol 3-phosphate + Palmitoyl-ACP (n-C16:0ACP) → Acyl carrier protein + 1,2-dihexadecanoyl-sn-glycerol 3-phosphate in the cytosol. 1-hexadecanoyl-sn-glycerol 3-phosphate O-acyltransferase (n-C16:0) (EC 2.3.1.51), encoded by WP_010293742.1 or WP_010298412.1.
- Glycerol 3-phosphate + Cis-hexadec-9-enoyl-[acyl-carrier protein] (n-C16:1) → 1-hexadec-9-enoyl-sn-glycerol 3-phosphate + Acyl carrier protein in the cytosol. Glycerol-3-phosphate acyltransferase (C16:1) (EC 2.3.1.15), no gene assigned.
- 1-hexadec-9-enoyl-sn-glycerol 3-phosphate + Cis-hexadec-9-enoyl-[acyl-carrier protein] (n-C16:1) → Acyl carrier protein + 1,2-dihexadec-9-enoyl-sn-glycerol 3-phosphate in the cytosol. 1-hexadec-7-enoyl-sn-glycerol 3-phosphate O-acyltransferase (n-C16:1) (EC 2.3.1.51), encoded by WP_010293742.1 or WP_010298412.1.
- Glycerol 3-phosphate + Octadecanoyl-ACP (n-C18:0ACP) → 1-octadecanoyl-sn-glycerol 3-phosphate + Acyl carrier protein in the cytosol. Glycerol-3-phosphate acyltransferase (C18:0) (EC 2.3.1.15), no gene assigned.
- 1-octadecanoyl-sn-glycerol 3-phosphate + Octadecanoyl-ACP (n-C18:0ACP) → Acyl carrier protein + 1,2-dioctadecanoyl-sn-glycerol 3-phosphate in the cytosol. 1-octadecanoyl-sn-glycerol 3-phosphate O-acyltransferase (n-C18:0) (EC 2.3.1.51), encoded by WP_010293742.1 or WP_010298412.1.
- Glycerol 3-phosphate + Cis-octadec-11-enoyl-[acyl-carrier protein] (n-C18:1) → 1-octadec-11-enoyl-sn-glycerol 3-phosphate + Acyl carrier protein in the cytosol. Glycerol-3-phosphate acyltransferase (C18:1) (EC 2.3.1.15), no gene assigned.
- 1-octadec-11-enoyl-sn-glycerol 3-phosphate + Cis-octadec-11-enoyl-[acyl-carrier protein] (n-C18:1) → Acyl carrier protein + 1,2-dioctadec-11-enoyl-sn-glycerol 3-phosphate in the cytosol. 1-octadec-7-enoyl-sn-glycerol 3-phosphate O-acyltransferase (n-C18:1) (EC 2.3.1.51), encoded by WP_010293742.1 or WP_010298412.1.
- Glycerol 3-phosphate + NAD+ ⇌ Dihydroxyacetone phosphate + H+ + NADH in the cytosol. Glycerol-3-phosphate dehydrogenase (NAD) (EC 1.1.1.94), encoded by WP_010299238.1.
- Dihydroxyacetone phosphate + H+ + NADPH → Glycerol 3-phosphate + NADP+ in the cytosol. Glycerol-3-phosphate dehydrogenase (NADP) (EC 1.1.1.94), no gene assigned.
- 2-Acyl-sn-glycero-3-phosphoethanolamine (n-C18:0) + H2O → Sn-Glycero-3-phosphoethanolamine + H+ + Octadecanoate (n-C18:0) in the cytosol. Lysophospholipase L2 (2-acylglycerophosphoethanolamine, n-C18:0) (EC 3.1.1.5), encoded by WP_010293751.1.
- Sn-Glycero-3-phosphoethanolamine + H2O → Ethanolamine + Glycerol 3-phosphate + H+ in the cytosol. Glycerophosphodiester phosphodiesterase (Glycerophosphoethanolamine) (EC 3.1.4.46), encoded by WP_010294093.1 or WP_010298138.1.
- H2O + 1,2-didodecanoyl-sn-glycerol 3-phosphate → 1,2-Diacyl-sn-glycerol (didodecanoyl, n-C12:0) + Phosphate in the periplasm. Phosphatidate phosphatase (periplasmic, n-C12:0), no gene assigned.
- H2O + 1,2-ditetradecanoyl-sn-glycerol 3-phosphate → 1,2-Diacyl-sn-glycerol (ditetradecanoyl, n-C14:0) + Phosphate in the periplasm. Phosphatidate phosphatase (periplasmic, n-C14:0), no gene assigned.
- H2O + 1,2-dihexadec-9-enoyl-sn-glycerol 3-phosphate → 1,2-Diacyl-sn-glycerol (dihexadec-9-enoyl, n-C16:1) + Phosphate in the periplasm. Phosphatidate phosphatase (periplasmic, n-C16:1), no gene assigned.
- H2O + 1,2-dioctadec-11-enoyl-sn-glycerol 3-phosphate → 1,2-Diacyl-sn-glycerol (dioctadec-11-enoyl, n-C18:1) + Phosphate in the periplasm. Phosphatidate phosphatase (periplasmic, n-C18:1), no gene assigned.
- H2O + Phosphatidylglycerophosphate (didodecanoyl, n-C12:0) → Phosphatidylglycerol (didodecanoyl, n-C12:0) + Phosphate in the periplasm. Phosphatidylglycerol phosphate phosphatase (periplasm, n-C14:0) (EC 3.1.3.27), no gene assigned.
- H2O + Phosphatidylglycerol (didodecanoyl, n-C12:0) → 2-Acyl-sn-glycero-3-phosphoglycerol (n-C12:0) + Dodecanoate (n-C12:0) + H+ in the periplasm. Phospholipase A1 (phosphatidylglycerol, n-C12:0) (periplasm), no gene assigned.
- H2O + Phosphatidylglycerol (didodecanoyl, n-C12:0) → 1-Acyl-sn-glycero-3-phosphoglycerol (n-C12:0) + Dodecanoate (n-C12:0) + H+ in the periplasm. Phospholipase A2 (phosphatidylglycerol, n-C12:0) (periplasm), no gene assigned.
- 1-Acyl-sn-glycero-3-phosphoglycerol (n-C12:0) + H2O → Dodecanoate (n-C12:0) + Glycerophosphoglycerol + H+ in the periplasm. Lysophospholipase L1 (2-acylglycerophosphoglycerol, n-C12:0) (periplasm), encoded by WP_081496349.1.
- H2O + Phosphatidylglycerophosphate (ditetradecanoyl, n-C14:0) → Phosphatidylglycerol (ditetradecanoyl, n-C14:0) + Phosphate in the periplasm. Phosphatidylglycerol phosphate phosphatase (periplasm, n-C14:0), no gene assigned.
- H2O + Phosphatidylglycerol (ditetradecanoyl, n-C14:0) → 2-Acyl-sn-glycero-3-phosphoglycerol (n-C14:0) + H+ + Tetradecanoate (n-C14:0) in the periplasm. Phospholipase A1 (phosphatidylglycerol, n-C14:0) (periplasm), no gene assigned.
- H2O + Phosphatidylglycerol (ditetradecanoyl, n-C14:0) → 1-Acyl-sn-glycero-3-phosphoglycerol (n-C14:0) + H+ + Tetradecanoate (n-C14:0) in the periplasm. Phospholipase A2 (phosphatidylglycerol, n-C14:0) (periplasm), no gene assigned.
- 1-Acyl-sn-glycero-3-phosphoglycerol (n-C14:0) + H2O → Glycerophosphoglycerol + H+ + Tetradecanoate (n-C14:0) in the periplasm. Lysophospholipase L1 (2-acylglycerophosphoglycerol, n-C14:0) (periplasm), encoded by WP_081496349.1.
- H2O + Phosphatidylglycerophosphate (dihexadecanoyl, n-C16:0) → Phosphatidylglycerol (dihexadecanoyl, n-C16:0) + Phosphate in the periplasm. Phosphatidylglycerol phosphate phosphatase (periplasm, n-C16:0) (EC 3.1.3.27), no gene assigned.
- 2 Phosphatidylglycerol (dihexadecanoyl, n-C16:0) ⇌ Cardiolipin (tetrahexadecanoyl, n-C16:0) + Glycerol in the periplasm. Cardiolipin synthase (periplasmic, n-C16:0), no gene assigned.
- Cardiolipin (tetrahexadecanoyl, n-C16:0) + H2O → H+ + 1,2-dihexadecanoyl-sn-glycerol 3-phosphate + Phosphatidylglycerol (dihexadecanoyl, n-C16:0) in the periplasm. Cardiolipin hydrolase (periplasm, n-C16:0), no gene assigned.
- H2O + 1,2-dihexadecanoyl-sn-glycerol 3-phosphate → 1,2-Diacyl-sn-glycerol (dihexadecanoyl, n-C16:0) + Phosphate in the periplasm. Phosphatidate phosphatase (periplasmic, n-C16:0) (EC 3.1.3.4), no gene assigned.
- H2O + Phosphatidylglycerol (dihexadecanoyl, n-C16:0) → 1-Acyl-sn-glycero-3-phosphoglycerol (n-C16:0) + H+ + Hexadecanoate (n-C16:0) in the periplasm. Phospholipase A2 (phosphatidylglycerol, n-C16:0) (periplasm), no gene assigned.
- 1-Acyl-sn-glycero-3-phosphoglycerol (n-C16:0) + H2O → Glycerophosphoglycerol + H+ + Hexadecanoate (n-C16:0) in the periplasm. Lysophospholipase L1 (2-acylglycerophosphoglycerol, n-C16:0) (periplasm), encoded by WP_081496349.1.
- 2 Phosphatidylglycerol (dioctadecanoyl, n-C18:0) ⇌ Cardiolipin (tetraoctadecanoyl, n-C18:0) + Glycerol in the periplasm. Cardiolipin synthase (periplasmic, n-C18:0), no gene assigned.
- Cardiolipin (tetraoctadecanoyl, n-C18:0) + H2O → H+ + 1,2-dioctadecanoyl-sn-glycerol 3-phosphate + Phosphatidylglycerol (dioctadecanoyl, n-C18:0) in the periplasm. Cardiolipin hydrolase (periplasm, n-C18:0), no gene assigned.
- H2O + 1,2-dioctadecanoyl-sn-glycerol 3-phosphate → 1,2-Diacyl-sn-glycerol (dioctadecanoyl, n-C18:0) + Phosphate in the periplasm. Phosphatidate phosphatase (periplasmic, n-C18:0), no gene assigned.
- H2O + Phosphatidylglycerophosphate (dihexadec-9-enoyl, n-C16:1) → Phosphatidylglycerol (dihexadec-9-enoyl, n-C16:1) + Phosphate in the periplasm. Phosphatidylglycerol phosphate phosphatase (periplasm, n-C16:1) (EC 3.1.3.27), no gene assigned.
- H2O + Phosphatidylglycerol (dihexadec-9-enoyl, n-C16:1) → 2-Acyl-sn-glycero-3-phosphoglycerol (n-C16:1) + H+ + Hexadecenoate (n-C16:1) in the periplasm. Phospholipase A1 (phosphatidylglycerol, n-C16:1) (periplasm), no gene assigned.
- H2O + Phosphatidylglycerol (dihexadec-9-enoyl, n-C16:1) → 1-Acyl-sn-glycero-3-phosphoglycerol (n-C16:1) + H+ + Hexadecenoate (n-C16:1) in the periplasm. Phospholipase A2 (phosphatidylglycerol, n-C16:1) (periplasm), no gene assigned.
- 1-Acyl-sn-glycero-3-phosphoglycerol (n-C16:1) + H2O → Glycerophosphoglycerol + H+ + Hexadecenoate (n-C16:1) in the periplasm. Lysophospholipase L1 (2-acylglycerophosphoglycerol, n-C16:1) (periplasm), encoded by WP_081496349.1.
- H2O + Phosphatidylglycerophosphate (dioctadecanoyl, n-C18:0) → Phosphatidylglycerol (dioctadecanoyl, n-C18:0) + Phosphate in the periplasm. Phosphatidylglycerol phosphate phosphatase (periplasm, n-C18:0) (EC 3.1.3.27), no gene assigned.
- H2O + Phosphatidylglycerophosphate (dioctadec-11-enoyl, n-C18:1) → Phosphatidylglycerol (dioctadec-11-enoyl, n-C18:1) + Phosphate in the periplasm. Phosphatidylglycerol phosphate phosphatase (periplasm, n-C18:1) (EC 3.1.3.27), no gene assigned.
- H2O + Phosphatidylglycerol (dioctadec-11-enoyl, n-C18:1) → 2-Acyl-sn-glycero-3-phosphoglycerol (n-C18:1) + H+ + Octadecenoate (n-C18:1) in the periplasm. Phospholipase A1 (phosphatidylglycerol, n-C18:1) (periplasm), no gene assigned.
- H2O + Phosphatidylglycerol (dioctadec-11-enoyl, n-C18:1) → 1-Acyl-sn-glycero-3-phosphoglycerol (n-C18:1) + H+ + Octadecenoate (n-C18:1) in the periplasm. Phospholipase A2 (phosphatidylglycerol, n-C18:1) (periplasm), no gene assigned.
- 1-Acyl-sn-glycero-3-phosphoglycerol (n-C18:1) + H2O → Glycerophosphoglycerol + H+ + Octadecenoate (n-C18:1) in the periplasm. Lysophospholipase L1 (2-acylglycerophosphoglycerol, n-C18:1) (periplasm), encoded by WP_081496349.1.
- H2O + Phosphatidylethanolamine (didodecanoyl, n-C12:0) → 2-Acyl-sn-glycero-3-phosphoethanolamine (n-C12:0) + Dodecanoate (n-C12:0) + H+ in the periplasm. Phospholipase A1 (phosphatidylethanolamine, n-C12:0) (periplasm), no gene assigned.
- H2O + Phosphatidylethanolamine (ditetradecanoyl, n-C14:0) → 2-Acyl-sn-glycero-3-phosphoethanolamine (n-C14:0) + H+ + Tetradecanoate (n-C14:0) in the periplasm. Phospholipase A1 (phosphatidylethanolamine, n-C14:0) (periplasm), no gene assigned.
- H2O + Phosphatidylethanolamine (dioctadecanoyl, n-C18:0) → 2-Acyl-sn-glycero-3-phosphoethanolamine (n-C18:0) + H+ + Octadecanoate (n-C18:0) in the periplasm. Phospholipase A1 (phosphatidylethanolamine, n-C18:0) (periplasm) (EC 3.1.1.32), no gene assigned.
- H2O + Phosphatidylethanolamine (dioctadec-11-enoyl, n-C18:1) → 2-Acyl-sn-glycero-3-phosphoethanolamine (n-C18:1) + H+ + Octadecenoate (n-C18:1) in the periplasm. Phospholipase A1 (phosphatidylethanolamine, n-C18:1) (periplasm), no gene assigned.
- H2O + Phosphatidylglycerol (ditetradec-7-enoyl, n-C14:1) → 2-Acyl-sn-glycero-3-phosphoglycerol (n-C14:1) + H+ + Tetradecenoate (n-C14:1) in the periplasm. Phospholipase A1 (phosphatidylglycerol, n-C14:1) (periplasm), no gene assigned.
- H2O + Phosphatidylethanolamine (dihexadecanoyl, n-C16:0) → 1-Acyl-sn-glycero-3-phosphoethanolamine (n-C16:0) + H+ + Hexadecanoate (n-C16:0) in the periplasm. Phospholipase A2 (phosphatidylethanolamine, n-C16:0) (periplasm), no gene assigned.
- 1-Acyl-sn-glycero-3-phosphoethanolamine (n-C16:0) + H2O → Sn-Glycero-3-phosphoethanolamine + H+ + Hexadecanoate (n-C16:0) in the periplasm. Lysophospholipase L1 (2-acylglycerophosphoethanolamine, n-C16:0) (periplasm), encoded by WP_081496349.1.
- 5 H+ + 3 NADH + Sulfite → 3 H2O + Hydrogen sulfide + 3 NAD+ in the cytosol. Sulfite reductase, no gene assigned.

Subsystem: Glycerophospholipid metabolism